L_plantarum (behzadk/ParaGEM): Cysteine Metabolism
Organism: an organism or community that the file does not name
10 reactions and 11 genes.
The model file names no subsystems; reactions are grouped by the subsystem or pathway that their identifiers have in BiGG, VMH, KEGG or MetaCyc, so a group may be only a fragment of its pathway.

1. Alanyl aminopeptidase (cys-gly) (AMPTASECG), EC 3.4.13.18
   Cys-Gly + H2O -> L-Cysteine + Glycine  (cytosol)
   Genes: CCC78373_1 or CCC79402_1

2. Cysteine Desulfhydrase (CYSDS), EC 4.4.1.8
   L-Cysteine + H2O -> Hydrogen sulfide + Ammonium + Pyruvate  (cytosol)
   Genes: CCC77784_1

3. Cysteine synthase (CYSS), EC 2.5.1.65
   O-Acetyl-L-serine + Hydrogen sulfide -> Acetate + L-Cysteine + H+  (cytosol)
   Genes: CCC77785_1

4. Cysteine desulfurase (CYSDSF)
   L-Cysteine -> L-Alanine + Sulfur  (cytosol)
   Genes: CCC79402_1

5. Sulfate adenyltransferase (SADT2), EC 2.7.7.4
   ATP + GTP + H2O + Sulfate -> Adenosine 5'-phosphosulfate + GDP + Phosphate + Diphosphate  (cytosol)
   Genes: CCC79354_1

6. Adenylyl-sulfate kinase (ADSK), EC 2.7.1.25
   Adenosine 5'-phosphosulfate + ATP -> ADP + H+ + 3'-Phosphoadenylyl sulfate  (cytosol)
   Genes: CCC78585_1 or CCC78727_1

7. Phosphoadenylyl-sulfate reductase (thioredoxin) (PAPSR), EC 1.8.4.8
   3'-Phosphoadenylyl sulfate + Reduced thioredoxin -> 2 H+ + Adenosine 3',5'-bisphosphate + Sulfite + Oxidized thioredoxin  (cytosol)
   Genes: CCC79478_1

8. 3',5'-bisphosphate nucleotidase (BPNT), EC 3.1.3.7
   H2O + Adenosine 3',5'-bisphosphate -> AMP + Phosphate  (cytosol)

9. Serine O-acetyltransferase (SERAT), EC 2.3.1.30
   Acetyl-CoA + L-Serine <-> O-Acetyl-L-serine + CoA  (cytosol)
   Genes: CCC77783_1

10. O-acetyl-L-serine sulfhydrylase (SLCYSS), EC 2.5.1.47
   O-Acetyl-L-serine + Thiosulfate -> Acetate + S-Sulfo-L-cysteine  (cytosol)
   Genes: CCC78003_1 or CCC79771_1

Genes: CCC78585_1, CCC78727_1, CCC78373_1, CCC79402_1, CCC77784_1, CCC77785_1, CCC79478_1, CCC79354_1, CCC77783_1, CCC78003_1, CCC79771_1